One subsystem of syneco_acetate_bofdat (SBGlab/GEM-Synechococcus-elongatus-PCC-7942-iMS837), a genome-scale metabolic model of Synechococcus elongatus PCC 7942 = FACHB-805: 12 reactions and 11 genes.
The model file names no subsystems; reactions are grouped by the subsystem or pathway that their identifiers have in BiGG, VMH, KEGG or MetaCyc, so a group may be only a fragment of its pathway.

1. Glucose 6-phosphate dehydrogenase, EC 1.1.1.363, 1.1.1.49
   D-Glucose 6-phosphate + NADP+ => D-Glucono-1,5-lactone 6-phosphate + H+ + NADPH  (cytosol)
   Genes: Synpcc7942_2334

2. 6-phosphogluconolactonase, EC 3.1.1.31
   D-Glucono-1,5-lactone 6-phosphate + H2O => 6-Phospho-D-gluconate + H+  (cytosol)
   Genes: Synpcc7942_0529

3. Phosphogluconate dehydrogenase, EC 1.1.1.351, 1.1.1.44
   6-Phospho-D-gluconate + NADP+ => CO2 + NADPH + D-Ribulose 5-phosphate  (cytosol)
   Genes: Synpcc7942_0039

4. Ribulose 5-phosphate 3-epimerase, EC 5.1.3.1
   D-Ribulose 5-phosphate <=> D-Xylulose 5-phosphate  (cytosol)
   Genes: Synpcc7942_0604

5. Transketolase, EC 2.2.1.1
   D-Erythrose 4-phosphate + D-Xylulose 5-phosphate <=> D-Fructose 6-phosphate + D-Glyceraldehyde 3-phosphate  (cytosol)
   Genes: Synpcc7942_0538

6. Transaldolase, EC 2.2.1.2
   D-Glyceraldehyde 3-phosphate + Sedoheptulose 7-phosphate <=> D-Erythrose 4-phosphate + D-Fructose 6-phosphate  (cytosol)
   Genes: Synpcc7942_2297

7. Sedoheptulose 1,7-bisphosphate D-glyceraldehyde-3-phosphate-lyase, EC 4.1.2, 4.1.2.13
   Sedoheptulose 1,7-bisphosphate <=> Glycerone phosphate + D-Erythrose 4-phosphate  (cytosol)
   Genes: Synpcc7942_1443

8. Transketolase, EC 2.2.1.1
   D-Ribose 5-phosphate + D-Xylulose 5-phosphate <=> D-Glyceraldehyde 3-phosphate + Sedoheptulose 7-phosphate  (cytosol)
   Genes: Synpcc7942_0538

9. Phosphofructokinase (s7p), EC 2.7.1, 2.7.1.11
   ATP + Sedoheptulose 7-phosphate => ADP + H+ + Sedoheptulose 1,7-bisphosphate  (cytosol)
   Genes: Synpcc7942_0592

10. Sedoheptulose-bisphosphatase, EC 3.1.3.11, 3.1.3.37
   H2O + Sedoheptulose 1,7-bisphosphate => Orthophosphate + Sedoheptulose 7-phosphate  (cytosol)
   Genes: Synpcc7942_0505

11. Phosphoketolase (xylulose-5-phosphate utilizing)
   Orthophosphate + D-Xylulose 5-phosphate => Acetyl phosphate + D-Glyceraldehyde 3-phosphate + H2O  (cytosol)
   Genes: Synpcc7942_2080

12. Ribose-5-phosphate isomerase, EC 5.3.1.6
   D-Ribose 5-phosphate <=> D-Ribulose 5-phosphate  (cytosol)
   Genes: Synpcc7942_0584

Subsystem: Pentose phosphate pathway